# Cardiolipin Biosynthesis CL(i-12:0/a-13:0/i-24:0/i-24:0)[rac] (SMP0357478)

Organism: Homo sapiens
Category: Metabolite Pathway / Metabolic

## Description
Cardiolipin (CL) is an important component of the inner mitochondrial membrane where it constitutes about 20% of the total lipid composition. It is essential for the optimal function of numerous enzymes that are involved in mitochondrial energy metabolism (Wikipedia). Cardiolipin biosynthesis occurs mainly in the mitochondria, but there also exists an alternative synthesis route for CDP-diacylglycerol that takes place in the endoplasmic reticulum. This second route may supplement this pathway. All membrane-localized enzymes are coloured dark green in the image. First, dihydroxyacetone phosphate (or glycerone phosphate) from glycolysis is used by the cytosolic enzyme glycerol-3-phosphate dehydrogenase [NAD(+)] to synthesize sn-glycerol 3-phosphate. Second, the mitochondrial outer membrane enzyme glycerol-3-phosphate acyltransferase esterifies an acyl-group to the sn-1 position of sn-glycerol 3-phosphate to form 1-acyl-sn-glycerol 3-phosphate (lysophosphatidic acid or LPA). Third, the enzyme 1-acyl-sn-glycerol-3-phosphate acyltransferase converts LPA into phosphatidic acid (PA or 1,2-diacyl-sn-glycerol 3-phosphate) by esterifying an acyl-group to the sn-2 position of the glycerol backbone. PA is then transferred to the inner mitochondrial membrane to continue cardiolipin synthesis. Fourth, magnesium-dependent phosphatidate cytidylyltransferase catalyzes the conversion of PA into CDP-diacylglycerol. Fifth, CDP-diacylglycerol--glycerol-3-phosphate 3-phosphatidyltransferase synthesizes phosphatidylglycerophosphate (PGP). Sixth, phosphatidylglycerophosphatase and protein-tyrosine phosphatase dephosphorylates PGP to form phosphatidylglycerol (PG). Last, cardiolipin synthase catalyzes the synthesis of cardiolipin by transferring a phosphatidyl group from a second CDP-diacylglycerol to PG. It requires a divalent metal cation cofactor.

## Proteins
Glycerol-3-phosphate dehydrogenase [NAD(+)], cytoplasmic (GPD1, P21695); 1-Acyl-sn-glycerol-3-phosphate acyltransferase epsilon (AGPAT5, Q9NUQ2); Phosphatidate cytidylyltransferase 2 (CDS2, O95674); CDP-diacylglycerol--glycerol-3-phosphate 3-phosphatidyltransferase, mitochondrial (PGS1, Q32NB8); Phosphatidylglycerophosphatase and protein-tyrosine phosphatase 1 (PTPMT1, Q8WUK0); Cardiolipin synthase (CRLS1, Q9UJA2); Glycerol-3-phosphate acyltransferase

## Genes in the diagram
GPAM

## Metabolites
Anteisotridecanoyl-CoA; CDP-DG(i-12:0/a-13:0); CDP-DG(i-24:0/i-24:0); Coenzyme A; Cytidine monophosphate; Cytidine triphosphate; Dihydroxyacetone phosphate; Glycerol 3-phosphate; Hydrogen Ion; Isododecanoyl-CoA; LysoPA(i-12:0/0:0); NAD; NADH; PA(i-12:0/a-13:0); PG(16:0/16:0); PGP(i-12:0/a-13:0); Phosphate; Pyrophosphate; Water

## Reactions among these elements
1. Dihydroxyacetone phosphate + NADH => Glycerol 3-phosphate + NAD; catalyst: Glycerol-3-phosphate dehydrogenase [NAD(+)], cytoplasmic (GPD1)
2. Isododecanoyl-CoA + Glycerol 3-phosphate => Coenzyme A + LysoPA(i-12:0/0:0); catalyst: Glycerol-3-phosphate acyltransferase (GPAM)
3. LysoPA(i-12:0/0:0) + Anteisotridecanoyl-CoA => PA(i-12:0/a-13:0) + Coenzyme A; catalyst: 1-Acyl-sn-glycerol-3-phosphate acyltransferase epsilon (AGPAT5)
4. Cytidine triphosphate + PA(i-12:0/a-13:0) => Pyrophosphate + CDP-DG(i-12:0/a-13:0); catalyst: Phosphatidate cytidylyltransferase 2 (CDS2)
5. CDP-DG(i-12:0/a-13:0) + Glycerol 3-phosphate => PGP(i-12:0/a-13:0) + Cytidine monophosphate; catalyst: CDP-diacylglycerol--glycerol-3-phosphate 3-phosphatidyltransferase, mitochondrial (PGS1)

## References
PMID 16678169, PMID 21173190, PMID 22409430, PMID 18238778, PMID 16460752, PMID 24549054, PMID 7772607, PMID 14702039, PMID 17974005